A KEGG organism pathway
Organism: Burkholderia thailandensis 2002721643 (Prokaryotes > Bacteria > Betaproteobacteria > Burkholderia)
Projected from a reference pathway through KEGG orthologs, so not all of it need apply to this organism.

[Reaction sequence 1]
Step 1: L-Tyrosine => (2S)-3-(4-Hydroxyphenyl)-2-isocyanopropanoate. L-Tyrosine + D-Ribulose 5-phosphate <=> (2S)-3-(4-Hydroxyphenyl)-2-isocyanopropanoate + Hydroxyacetone + Formaldehyde + Orthophosphate + H2O (R12150, EC 4.1.99.24). Catalysed by L-tyrosine isonitrile synthase: pvcA (BG87_5354).
Step 2: (2S)-3-(4-Hydroxyphenyl)-2-isocyanopropanoate => (2E)-3-(4-Hydroxyphenyl)-2-isocyanoprop-2-enoate. (2S)-3-(4-Hydroxyphenyl)-2-isocyanopropanoate + 2-Oxoglutarate + Oxygen <=> (2E)-3-(4-Hydroxyphenyl)-2-isocyanoprop-2-enoate + Succinate + CO2 + H2O (R12081, EC 1.14.20.9). Catalysed by L-tyrosine isonitrile desaturase/decarboxylase: BG87_5355.
Step 3: (2E)-3-(4-Hydroxyphenyl)-2-isocyanoprop-2-enoate <=> Paerucumarin (R12884). Catalysed by paerucumarin biosynthesis protein PvcC: BG87_5356.

Name of this pathway: Biosynthesis of various other secondary metabolites - Burkholderia thailandensis 2002721643
KEGG pathway bthl00997
Class: Metabolism > Biosynthesis of other secondary metabolites
